Pathway: Starch and sucrose metabolism - Mycobacterium tuberculosis KZN 4207
KEGG pathway mtk00500
Organism: Mycobacterium tuberculosis KZN 4207 (Prokaryotes > Bacteria > Actinomycetota > Mycobacterium)
Derived from the reference map by orthology, which does not show that the pathway is active here.
Class: Metabolism > Carbohydrate metabolism

Glycogen biosynthesis, glucose-1P => glycogen/starch (module M00854, complete in this genome)
Step 1: D-Glucose 1-phosphate => UDP-glucose. UTP + D-Glucose 1-phosphate <=> Diphosphate + UDP-glucose (R00289, EC 2.7.7.9). Catalysed by UTP--glucose-1-phosphate uridylyltransferase: TBSG_03015.
Step 2: UDP-glucose => Amylose. UDP-glucose + Amylose <=> UDP + Amylose (R00292, EC 2.4.1.11). Catalysed by glycogen synthase: TBSG_00942.
Step 3: From the substrate of step 1: D-Glucose 1-phosphate => ADP-glucose. ATP + D-Glucose 1-phosphate <=> Diphosphate + ADP-glucose (R00948, EC 2.7.7.27). Catalysed by glucose-1-phosphate adenylyltransferase: TBSG_02783.
Step 4: ADP-glucose => Amylose. Reaction R02421. No gene is listed for this step.
Step 5: Amylose <=> Starch (R02110, EC 2.4.1.18). Catalysed by 1,4-alpha-glucan branching enzyme: TBSG_02666; 1,4-alpha-glucan branching enzyme: TBSG_00943.

Trehalose biosynthesis, D-glucose-1P => trehalose (module M00565, partly present)
Step 1: D-Glucose 1-phosphate => ADP-glucose. Reaction R00948 (TBSG_02783), as in step 3 of module M00854.
Step 2: ADP-glucose => Amylose. Reaction R02421. No gene is listed for this step.
Step 3: Amylose => Starch. Reaction R02110 (TBSG_02666, TBSG_00943), as in step 5 of module M00854.
Step 4: Starch => Maltodextrin. Starch + n H2O <=> (n+1) Maltodextrin (R11261, EC 3.2.1.68). Catalysed by isoamylase: TBSG_02426.
Step 5: Maltodextrin <=> 1-alpha-D-[(1->4)-alpha-D-Glucosyl](n-1)-alpha-D-glucopyranoside (R01824, EC 5.4.99.15). Catalysed by (1->4)-alpha-D-glucan 1-alpha-D-glucosylmutase: TBSG_02427.
Step 6: 1-alpha-D-[(1->4)-alpha-D-Glucosyl](n-1)-alpha-D-glucopyranoside => alpha,alpha-Trehalose. 1-alpha-D-[(1->4)-alpha-D-Glucosyl](n-1)-alpha-D-glucopyranoside + H2O <=> alpha,alpha-Trehalose + Maltodextrin (R11256, EC 3.2.1.141). Catalysed by maltooligosyltrehalose trehalohydrolase: TBSG_02428.

Glycogen degradation, glycogen => glucose-6P (module M00855, partly present)
Step 1: Starch => D-Glucose 1-phosphate. Starch + Orthophosphate <=> Amylose + D-Glucose 1-phosphate (R02111, EC 2.4.1.1). Catalysed by glycogen phosphorylase: TBSG_02664; 4-alpha-glucanotransferase: TBSG_02227.
Step 2: D-Glucose 1-phosphate <=> D-Glucose 6-phosphate (R08639, EC 5.4.2.2). Catalysed by phosphoglucomutase: TBSG_00905.

Further reactions
* D-Glucose => D-Glucose 6-phosphate. ATP + D-Glucose <=> ADP + D-Glucose 6-phosphate (R00299, EC 2.7.1.2). Catalysed by glucokinase: TBSG_00665.
* alpha,alpha-Trehalose => D-Glucose. alpha,alpha-Trehalose + H2O <=> 2 D-Glucose (R00010, EC 3.2.1.28). Catalysed by alpha,alpha-trehalase: TBSG_01582.
* D-Glucose 6-phosphate <=> D-Fructose 6-phosphate (R00771, EC 5.3.1.9). Catalysed by glucose-6-phosphate isomerase: TBSG_03064.
* UDP-glucose + D-Glucose 6-phosphate => alpha,alpha'-Trehalose 6-phosphate. UDP-glucose + alpha-D-Glucose 6-phosphate <=> UDP + alpha,alpha'-Trehalose 6-phosphate (R02737, EC 2.4.1.15). Catalysed by trehalose 6-phosphate synthase: TBSG_03557.
* alpha,alpha'-Trehalose 6-phosphate => alpha,alpha-Trehalose. alpha,alpha'-Trehalose 6-phosphate + H2O <=> alpha,alpha-Trehalose + Orthophosphate (R02778, EC 3.1.3.12). Catalysed by trehalose 6-phosphate phosphatase: TBSG_03446.
* D-Glucose 1-phosphate + ADP-glucose => alpha-Maltose 1-phosphate. ADP-glucose + D-Glucose 1-phosphate <=> ADP + alpha-Maltose 1-phosphate (R11530, EC 2.4.1.342). Catalysed by alpha-maltose-1-phosphate synthase: TBSG_02784.
* alpha-Maltose 1-phosphate => Amylose. alpha-Maltose 1-phosphate + Amylose(n) <=> Orthophosphate + Amylose(n+2) (R09994, EC 2.4.99.16). Catalysed by starch synthase (maltosyl-transferring): TBSG_02665.
* Cellobiose => D-Glucose. Cellobiose + H2O <=> 2 D-Glucose (R00306, EC 3.2.1.21). Catalysed by beta-glucosidase: TBSG_00189.
* Cellulose => Cellodextrin. Cellulose + H2O <=> Cellulose + Cellodextrin (R11307, EC 3.2.1.4). Catalysed by endoglucanase: TBSG_00061, TBSG_02910, TBSG_02911.
* Cellodextrin => Cellobiose + D-Glucose. Cellodextrin + (n-2) H2O <=> (n-2) D-Glucose + Cellobiose (R02887, EC 3.2.1.21). Catalysed by beta-glucosidase: TBSG_00189.
* Cellodextrin <=> Cellobiose (R11308, EC 3.2.1.4). Catalysed by endoglucanase: TBSG_00061, TBSG_02910, TBSG_02911.
* Starch <=> Dextrin + Maltose (R02112, EC 3.2.1.1). Catalysed by maltose alpha-D-glucosyltransferase / alpha-amylase: TBSG_00128.
* Maltose => D-Glucose. Maltose + H2O <=> 2 D-Glucose (R00028, EC 3.2.1.20). Catalysed by alpha-glucosidase: TBSG_01512.
* Maltose <=> alpha,alpha-Trehalose (R01557, EC 5.4.99.16). Catalysed by maltose alpha-D-glucosyltransferase / alpha-amylase: TBSG_00128.
* Maltose => D-Glucose + Amylose. Amylose + n D-Glucose <=> n Maltose (R05196, EC 2.4.1.25). Catalysed by 4-alpha-glucanotransferase: TBSG_02227.
* Maltose => alpha-Maltose 1-phosphate. ATP + Maltose <=> ADP + alpha-Maltose 1-phosphate (R09945, EC 2.7.1.175). Catalysed by maltokinase: TBSG_00129.
* Maltodextrin => Maltose. Maltodextrin + H2O <=> Maltose (R11262, EC 3.2.1.1). Catalysed by maltose alpha-D-glucosyltransferase / alpha-amylase: TBSG_00128.
* Sucrose => D-Glucose + D-Fructose. Sucrose + H2O <=> D-Fructose + D-Glucose (R00801, EC 3.2.1.20). Catalysed by alpha-glucosidase: TBSG_01512.
* beta-D-Glucoside => D-Glucose. beta-D-Glucoside + H2O <=> D-Glucose + ROH (R03527, EC 3.2.1.21). Catalysed by beta-glucosidase: TBSG_00189.

Modules complete in this genome
* Glycogen biosynthesis, glucose-1P => glycogen/starch (M00854)
